Carotenoid biosynthesis in an organism or community that the file does not name
Subsystem of AAA041L13_SEED_model (celawson87/reverseEcology), a genome-scale metabolic model of an organism or community that the file does not name. It holds 3 reactions and 1 gene.
The model file names no subsystems; reactions are grouped by the subsystem or pathway that their identifiers have in BiGG, VMH, KEGG or MetaCyc, so a group may be only a fragment of its pathway.

reaction | equation | compartment | EC | gene rule | PMID
rxn01489_c0: Geranylgeranyl-diphosphate:geranylgeranyl-diphosphate | 2 Geranylgeranyl diphosphate -> PPi + Prephytoene diphosphate | cytosol_0 | 2.5.1.32 | kb|g.261700.CDS.1167 | -
rxn05031_c0: prephytoene diphosphate:geranylgeranyl-diphosphate | Prephytoene diphosphate -> Phytoene + PPi | cytosol_0 | 2.5.1.32 | kb|g.261700.CDS.1167 | -
rxn02945_c0: prephytoene diphosphate:geranylgeranyl-diphosphate | Prephytoene diphosphate -> 15-cis-Phytoene + PPi | cytosol_0 | 2.5.1.32 | kb|g.261700.CDS.1167 | -